Primary bile acid biosynthesis in Lactobacillus gasseri
Subsystem of Lactobacillus gasseri MV-22 (Tjmoutinho/Lactobacillus), a genome-scale metabolic model of Lactobacillus gasseri. It holds 6 reactions and 2 genes.
The model file names no subsystems; reactions are grouped by the subsystem or pathway that their identifiers have in BiGG, VMH, KEGG or MetaCyc, so a group may be only a fragment of its pathway.

1. chenodeoxycholoyltaurine amidohydrolase (rxn02796_c), EC 3.5.1.24, 3.5.1.74
   H2O + Taurochenodeoxycholate ⇌ Taurine + Chenodiol  (cytosol)
   Genes: 559301_._5_._peg_._674

2. Taurocholate amidohydrolase (rxn02015_c), EC 3.5.1.24
   H2O + Taurocholate ⇌ Taurine + Cholate  (cytosol)
   Genes: 559301_._5_._peg_._674

3. Glycocholate amidohydrolase (rxn04068_c), EC 3.5.1.24
   H2O + Glycocholate ⇌ Glycine + Cholate  (cytosol)
   Genes: 559301_._5_._peg_._674

4. Glycochenodeoxycholate amidohydrolase (rxn02795_c), EC 3.5.1.24
   H2O + Glycochenodeoxycholate ⇌ Glycine + Chenodiol  (cytosol)
   Genes: 559301_._5_._peg_._674

5. 3alpha,7alpha,12alpha-trihydroxy-5beta-cholanoyl-CoA:propanoyl-CoA C-acyltransferase (rxn02639_c), EC 2.3.1.176
   Propionyl-CoA + Choloyl-CoA ⇌ CoA + 3alpha,7alpha,12alpha-Trihydroxy-5beta-24-oxocholestanoyl-CoA  (cytosol)
   Genes: 559301_._5_._peg_._83

6. Propanoyl-CoA:acetyl-CoA C-acyltransferase (rxn14138_c), EC 2.3.1.176
   Propionyl-CoA + Chenodeoxycholoyl-CoA ⇌ CoA + 3alpha,7alpha-Dihydroxy-5beta-24-oxocholestanoyl-CoA  (cytosol)
   Genes: 559301_._5_._peg_._83